Exchange and demand reactions in an organism or community that the file does not name
Subsystem of SRR9205640.asm1 (Gibbons-Lab/2021_microbiome_course_data), a genome-scale metabolic model of an organism or community that the file does not name. It holds 216 reactions.

Boundary reactions, cytosol, leaves the system: P-Cresol; 4-Hydroxy-benzyl alcohol; S-Adenosyl-4-methylthio-2-oxobutanoate; Lipoate (protein bound); Siroheme.

Boundary reactions, extracellular space, both ways: 1,4-alpha-D-glucan; 2',3'-Cyclic AMP; 2',3'-Cyclic CMP; 2',3'-Cyclic GMP; 2',3'-Cyclic UMP; 2,5-diketo-D-gluconate; 2-Aminoethylphosphonate; N 2 methyl 3 5 dinitrophenyl 4 methyl 3 5 dinitroaniline; 2 methylpropanoic acid; N N bis 3 5 dinitrotolyl amine; 3 AMP; 3 CMP; 3 methylbutanoic acid; 3 UMP; 4-Aminobutanoate; 4-Amino-5-hydroxymethyl-2-methylpyrimidine; Trans 4 Hydroxy L proline; 5'-deoxyribose; 5-Methylcytosine; 5-Methylthio-D-ribose; L-alanine-L-glutamate; 4-aminobenzoate-glutamate; L Arabinitol; L Arabinitol; Acetaldehyde; N-Acetyl-D-glucosamine; N-Acetyl-L-glutamate; R Acetoin; Adenine; D-Alanine; L-Alanine; Alginate 5 units of D mannuronate completelly acetylated; L-Arabinose; Alpha-L-Arabinan (3 subunits); L-Arginine; L-Asparagine; L-Aspartate; Biotin; Benzoate; Calcium; L-Carnosine; Cellobiose; Choline; Choline sulfate; Chorismate; Citrate; Chloride; Carboxymycobactin T (R=8 carbon, final carbon is carboxyl group); CO2; Carbon monoxide; Co2+; 4-Cresol; Copper; L-Cysteine; DAMP; Decanoate (n-C10:0); DCMP; DGMP; DIMP C10H12N4O7P; Deoxyribose; DTMP; DUMP; 1-deoxy-D-xylulose; Enterochelin; Formaldehyde; Fe2+; Iron (Fe3+); Fe(III)dicitrate; Ferrypyoverdine P putida KT2440 specific; Fe-enterobactin; Folate; D-Fructose; L-Fucose; Fumarate; Sn-Glycero-3-phosphocholine; Glycerophosphoglycerol; Glycerophosphoserine; Beta D-Galactose; D-Galactose; Galactomannan(n=4 repeat units mannose, alpha-1,4 man); Galactomannan(n=6 repeat units mannose, alpha-1,4 man); D-Galacturonate; Glycolaldehyde; D-Glucose; Glucomannan (n=4 repeat units, glc beta-1,4 man); Glucomannan (n=6 repeat units, glc beta-1,4 man); D-Glucuronate; L-Glutamine; L-Glutamate; Beta-1,3/1,4-glucan (Barley, n=4, Glc beta1->3,4 Glc); Beta-1,3/1,4-glucan (Barley, n=6, Glc beta1->3,4 Glc); Glycine; Glycine betaine; Glycerol 2-phosphate; Glycerol 3-phosphate; Glycerol; Glycolate; Oxidized glutathione; Reduced glutathione; Guanine; Hydrogen peroxide; H2O; Hydrogen sulfide; H+; Hydroxylamine; Bicarbonate; L-Histidine; Hexanoate (n-C6:0); Isobutanol; L-Isoleucine; IMP; Indole; Myo-Inositol; Iron bound extracellular staphyloferrin A; Iron bound extracellular staphyloferrin B; Potassium; D-Lactate; L-Lactate; Lactose; L-Leucine; Lipoate; Laminaribiose; L-Lysine; M-Xylene; D-Malate; L-Malate; D-Mannose; 2(alpha-D-Mannosyl)-D-glycerate; Mannotetraose; Melibiose; Methanol; D-Methionine; L-Methionine; 1-O-methyl-Beta-D-glucuronate; L methionine R oxide; L Methionine S oxide; Magnesium; Manganese; Molybdate; Methanesulfonate; Nitrogen; Ammonium; Nitrite; Nitrate; Nitric oxide; O2; Octadecenoate (n-C18:1); Octanoate (n-C8:0); Ornithine; Oxalate.

Boundary reactions, extracellular space, both ways: P-methyltoluene; Phenylacetaldehyde; Phenylethyl alcohol; Phenethylamine; L-Phenylalanine; Protoheme; Phosphate; Pimelate; Diphosphate; Phosphonate; L-Proline; L-Prolinylglycine; O-Phospho-L-serine; Pentanoate; Putrescine; Pyoverdine P putida specific; Alpha-D-Ribose 5-phosphate; Raffinose; D-Ribose; Riboflavin C17H20N4O6; L-Rhamnose; Sulfur; Salicylate; Salmochelin-S4; Salmochelin-S4-Fe-III; D-Sorbitol; Selenate; D-Serine; L-Serine; Siroheme; Selenite; Sulfate; Spermidine; Staphyloferrin A; Staphyloferrin B; Succinate; D-tartrate; Thiamin; L-Threonine; L-Threonine O-3-phosphate; Thymine; 2 4 6 Trinitrotoluene; Toluene; Trehalose; L-Tryptophan; Trithionate; L-Tyrosine; Undecaprenyl diphosphate; Undecaprenyl phosphate; UDPglucose; Uracil; Urate; Urea; L-Valine; Xanthine; Xanthosine 5'-phosphate; Xylotriose; D-Xylose; Xylan (4 backbone units, 1 glcur side chain); Xylobiose; Zinc.